One subsystem of AGORA2 Escherichia coli 88 1467, a genome-scale metabolic model of Escherichia coli 88 1467, version 2.01: 39 reactions and 37 genes.

reaction | equation | compartment | EC | gene rule | PMID
R07384 | CMP + 2 H+ + Plasmenylethanolamine ⇌ 1-Alkenyl-2-acylglycerol + CDP-ethanolamine(1-) | cytosol | - | WP_000964134.1 or BD99_RS23565 | -
Ethanolamine ammonia-lyase | Ethanolamine → Acetaldehyde + Ammonium | cytosol | 4.3.1.7 | (WP_000769961.1 or BD99_RS09490) or (BD99_RS09495 or WP_000372370.1) or (BD99_RS17080 or WP_000423729.1) | -
Ethanolamine phosphorylase | Ethanolamine + phosphate → (2-Aminoethyl)phosphonate + Hydrogen peroxide | cytosol | 4.99.1.- | BD99_RS05275 | -
glucosamine-1-phosphate N-acetyltransferase | Acetyl-CoA + D-Glucosamine 1-phosphate → N-Acetyl-D-glucosamine 1-phosphate + CoA + H+ | cytosol | 2.3.1.157 | 1005396.3.4709_5_4.peg | -
glutamine synthetase (uaaAgld) | ATP + Ammonium + Undecaprenyl-diphospho-N-acetylmuramoyl-(N-acetylglucosamine)-L-alanyl-D-glutamyl-L-lysyl-D-alanyl-D-alanine → ADP + H+ + phosphate + Undecaprenyl-diphospho-N-acetylmuramoyl-(N-acetylglucosamine)-L-alanyl-D-glutaminyl-L-lysyl-D-alanyl-D-alanine | cytosol | 6.3.1.2 | BD99_RS02555 | -
3-hydroxybutyryl-CoA dehydrogenase | 3-hydroxyadipyl-CoA + NAD+ → 2 H+ + NADH + 3-Oxoadipyl-CoA | cytosol | 1.1.1.157 | - | -
Hexadecanoyl(palmitoyl)-glycerol-3-phosphate O-acyltransferase | Glycerol 3-phosphate + fa6coa,Iso-C16:0 CoA Isohexadecanoyl-CoA ⇌ 1-hexadecanoyl-sn-glycerol 3-phosphate + CoA | cytosol | - | (BD99_RS01660 or WP_001272796.1) or (BD99_RS17455 and BD99_RS06640) | -
phosphoglucosamine mutase | D-Glucosamine 1-phosphate ⇌ D-Glucosamine 6-phosphate | cytosol | 5.4.2.10 | 1005396.3.4066_3.peg | -
Stearoyl-glycerol-3-phosphate O-acyltransferase | Glycerol 3-phosphate + Stearoyl-CoA (n-C18:0CoA) → 1-octadecanoyl-sn-glycerol 3-phosphate + CoA | cytosol | - | (WP_001272796.1 or BD99_RS01660) or (BD99_RS06640 and BD99_RS17455) | -
Tetradecanoyl-CoA(myristoyl)-glycerol-3-phosphate O-acyltransferase | Glycerol 3-phosphate + Tetradecanoyl-CoA (n-C14:0CoA) ⇌ 1-tetradecanoyl-sn-glycerol 3-phosphate + CoA | cytosol | - | (BD99_RS01660 or WP_001272796.1) or (BD99_RS06640 and BD99_RS17455) | -
dTDP-4-amino-4,6-dideoxy-D-glucose transaminase | dTDP-4-dehydro-6-deoxy-alpha-D-glucose(2-) + L-glutamate → 2-Oxoglutarate + dTDP-4-amino-4,6-dideoxy-D-galactose | cytosol | 2.6.1.59 | BD99_RS02905 | -
dTDP-4-amino-4,6-dideoxy-D-glucose acetyltransferase | Acetyl-CoA + dTDP-4-amino-4,6-dideoxy-D-galactose → CoA + dTDP-4-acetamido-4,6-dideoxy-D-galactose + H+ | cytosol | 2.3.1.210 | BD99_RS02910 | -
DTDP-4-Dehydrorhamnose 3, 5-Epimerase | dTDP-4-dehydro-6-deoxy-alpha-D-glucose(2-) → dTDP-4-dehydro-6-deoxy-L-mannose(2-) | cytosol | 5.1.3.13 | - | -
myristoyl-lipoteichoic acid synthesis (n=24), linked, N-acetylglucosamine substituted | Myristoyllipoteichoic acid (n=24), linked, unsubstituted + 24 UDP-N-acetyl-alpha-D-glucosamine(2-) ⇌ 24 H+ + Myristoyllipoteichoic acid (n=24), linked, N-acetyl-D-glucosamine + 24 UDP | cytosol | 2.7.8.- | BD99_RS02940 | -
palmitoyl-lipoteichoic acid synthesis (n=24), linked, N-acetylglucosamine substituted | Palmitoyllipoteichoic acid (n=24), linked, unsubstituted + 24 UDP-N-acetyl-alpha-D-glucosamine(2-) ⇌ 24 H+ + Palmitoyllipoteichoic acid (n=24), linked, N-acetyl-D-glucosamine + 24 UDP | cytosol | 2.7.8.- | BD99_RS02940 | -
stearoyl-lipoteichoic acid synthesis (n=24), linked, N-acetylglucosamine substituted | Stearoyllipoteichoic acid (n=24), linked, unsubstituted + 24 UDP-N-acetyl-alpha-D-glucosamine(2-) ⇌ 24 H+ + Stearoyllipoteichoic acid (n=24), linked, N-acetyl-D-glucosamine + 24 UDP | cytosol | 2.7.8.- | BD99_RS02940 | -
anteisopentadecanoyl-lipoteichoic acid synthesis (n=24), linked, N-acetylglucosamine substituted | Anteisopentadecanoyllipoteichoic acid (n=24), linked, unsubstituted + 24 UDP-N-acetyl-alpha-D-glucosamine(2-) ⇌ Anteisopentadecanoyllipoteichoic acid (n=24), linked, N-acetyl-D-glucosamine + 24 H+ + 24 UDP | cytosol | 2.7.8.- | BD99_RS02940 | -
anteisoheptadecanoyl-lipoteichoic acid synthesis (n=24), linked, N-acetylglucosamine substituted | Anteisoheptadecanoyllipoteichoic acid (n=24), linked, unsubstituted + 24 UDP-N-acetyl-alpha-D-glucosamine(2-) ⇌ Anteisoheptadecanoyllipoteichoic acid (n=24), linked, N-acetyl-D-glucosamine + 24 H+ + 24 UDP | cytosol | 2.7.8.- | BD99_RS02940 | -
isotetradecanoyl-lipoteichoic acid synthesis (n=24), linked, N-acetylglucosamine substituted | Isotetradecanoyllipoteichoic acid (n=24), linked, unsubstituted + 24 UDP-N-acetyl-alpha-D-glucosamine(2-) ⇌ 24 H+ + Isotetradecanoyllipoteichoic acid (n=24), linked, N-acetyl-D-glucosamine + 24 UDP | cytosol | 2.7.8.- | BD99_RS02940 | -
isopentadecanoyl-lipoteichoic acid synthesis (n=24), linked, N-acetylglucosamine substituted | Isopentadecanoyllipoteichoic acid (n=24), linked, unsubstituted + 24 UDP-N-acetyl-alpha-D-glucosamine(2-) ⇌ 24 H+ + Isopentadecanoyllipoteichoic acid (n=24), linked, N-acetyl-D-glucosamine + 24 UDP | cytosol | 2.7.8.- | BD99_RS02940 | -
isohexadecanoyl-lipoteichoic acid synthesis (n=24), linked, N-acetylglucosamine substituted | Isohexadecanoyllipoteichoic acid (n=24), linked, unsubstituted + 24 UDP-N-acetyl-alpha-D-glucosamine(2-) ⇌ 24 H+ + Isohexadecanoyllipoteichoic acid (n=24), linked, N-acetyl-D-glucosamine + 24 UDP | cytosol | 2.7.8.- | BD99_RS02940 | -
isoheptadecanoyl-lipoteichoic acid synthesis (n=24), linked, N-acetylglucosamine substituted | Isoheptadecanoyllipoteichoic acid (n=24), linked, unsubstituted + 24 UDP-N-acetyl-alpha-D-glucosamine(2-) ⇌ 24 H+ + Isoheptadecanoyllipoteichoic acid (n=24), linked, N-acetyl-D-glucosamine + 24 UDP | cytosol | 2.7.8.- | BD99_RS02940 | -
UDP-N-acetylenolpyruvoylglucosamine reductase | H+ + NADPH + UDP-N-acetyl-3-O-(1-carboxyvinyl)-D-glucosamine → NADP+ + UDP-N-acetylmuramate | cytosol | 1.1.1.158 | WP_001016661.1 or BD99_RS02015 | -
UDP-N-acetylmuramoyl-L-alanine synthetase | L-alanine + ATP + UDP-N-acetylmuramate → ADP + H+ + phosphate + UDP-N-acetylmuramoyl-L-alanine | cytosol | 6.3.2.8 | BD99_RS23545 or (WP_000044848.1 or WP_000919231.1) | -
UDP-N-acetylmuramoyl-L-alanyl-D-glutamate synthetase | ATP + D-Glutamate + UDP-N-acetylmuramoyl-L-alanine → ADP + H+ + phosphate + UDP-N-acetylmuramoyl-L-alanyl-D-glutamate | cytosol | 6.3.2.9 | BD99_RS23560 | -
UDP-N-acetylmuramoyl-L-alanyl-D-glutamate:L-lysine ligase | ATP + L-lysine + UDP-N-acetylmuramoyl-L-alanyl-D-glutamate ⇌ ADP + H+ + phosphate + UDP-N-acetylmuramoyl-L-alanyl-alpha-D-glutamyl-L-lysine | cytosol | - | WP_000192748.1 or BD99_RS07330 | -
UDP-N-acetylmuramoyl-L-alanyl-D-glutamyl-meso-2,6-diaminopimelate synthetase | meso-2,6-Diaminoheptanedioate + ATP + UDP-N-acetylmuramoyl-L-alanyl-D-glutamate → ADP + H+ + phosphate + UDP-N-acetylmuramoyl-L-alanyl-D-gamma-glutamyl-meso-2,6-diaminopimelate | cytosol | 6.3.2.13 | BD99_RS23575 | -
UDP-N-acetylmuramoyl-L-alanyl-D-glutamyl-meso-2,6-diaminopimeloyl-D-alanyl-D-alanine synthetase | D-Alanyl-D-alanine + ATP + UDP-N-acetylmuramoyl-L-alanyl-D-gamma-glutamyl-meso-2,6-diaminopimelate → ADP + H+ + phosphate + UDP-N-acetylmuramoyl-L-alanyl-D-glutamyl-meso-2,6-diaminopimeloyl-D-alanyl-D-alanine | cytosol | 6.3.2.15 | - | -
phospho-N-acetylmuramoyl-pentapeptide-transferase (meso-2,6-diaminopimelate) | Undecaprenyl phosphate + UDP-N-acetylmuramoyl-L-alanyl-D-glutamyl-meso-2,6-diaminopimeloyl-D-alanyl-D-alanine → Undecaprenyl-diphospho-N-acetylmuramoyl-L-alanyl-D-glutamyl-meso-2,6-diaminopimeloyl-D-alanyl-D-alanine + UMP | cytosol | 2.7.8.13 | WP_000964134.1 or BD99_RS23565 | -
UDP-N-acetylglucosamine-N-acetylmuramyl-(pentapeptide)pyrophosphoryl-undecaprenol N-acetylglucosamine transferase | UDP-N-acetyl-alpha-D-glucosamine(2-) + Undecaprenyl-diphospho-N-acetylmuramoyl-L-alanyl-D-glutamyl-meso-2,6-diaminopimeloyl-D-alanyl-D-alanine → H+ + Undecaprenyl-diphospho-N-acetylmuramoyl-(N-acetylglucosamine)-L-ala-D-glu-meso-2,6-diaminopimeloyl-D-ala-D-ala + UDP | cytosol | 2.4.1.227 | BD99_RS23550 or WP_001275836.1 | -
glutamine synthetase (uaagmda) | ATP + Ammonium + Undecaprenyl-diphospho-N-acetylmuramoyl-(N-acetylglucosamine)-L-ala-D-glu-meso-2,6-diaminopimeloyl-D-ala-D-ala → ADP + H+ + phosphate + Undecaprenyl-diphospho-N-acetylmuramoyl-(N-acetylglucosamine)-L-alanyl-D-glutaminyl-meso-2,6-diaminopimeloyl-D-alanyl-D-alanine | cytosol | 6.3.1.2 | BD99_RS02555 | -
Peptidoglycan subunit synthesis | Peptidoglycan polymer (n-1 subunits) + H+ + Undecaprenyl-diphospho-N-acetylmuramoyl-(N-acetylglucosamine)-L-ala-D-glu-meso-2,6-diaminopimeloyl-D-ala-D-ala → Peptidoglycan polymer (n subunits) + CO2 + Undecaprenyl diphosphate | cytosol | - | BD99_RS23275 or BD99_RS05175 | -
undecaprenyl-diphosphatase | H2O + Undecaprenyl diphosphate → H+ + phosphate + Undecaprenyl phosphate | cytosol | 3.6.1.27 | BD99_RS06650 or WP_001301859.1 or WP_001281927.1 | -
UDP-N-acetylglucosamine:undecaprenylphosphate N-acetylglucosamine -1-phosphate transferase | UDP-N-acetyl-alpha-D-glucosamine(2-) + Undecaprenyl phosphate → UMP + Undecaprenyl diphospho N-acetyl-glucosamine | cytosol | 2.7.8.33 | BD99_RS02940 | -
phospho-N-acetylmuramoyl-pentapeptide-transferase (gamma-glutamate) | UDP-N-acetylmuramoyl-L-alanyl-gamma-D-glutamyl-L-lysyl-D-alanyl-D-alanine + Undecaprenyl phosphate → Undecaprenyl-diphospho-N-acetylmuramoyl-L-alanyl-gamma-D-glutamyl-L-lysyl-D-alanyl-D-alanine + UMP | cytosol | 2.7.8.13 | WP_000964134.1 or BD99_RS23565 | -
UDP-N-acetylglucosamine-N-acetylmuramyl-(pentapeptide)pyrophosphoryl-undecaprenol N-acetylglucosamine transferase | Undecaprenyl-diphospho-N-acetylmuramoyl-L-alanyl-gamma-D-glutamyl-L-lysyl-D-alanyl-D-alanine + UDP-N-acetyl-alpha-D-glucosamine(2-) → H+ + Undecaprenyl-diphospho-N-acetylmuramoyl-(N-acetylglucosamine)-L-alanyl-gamma-D-glutamyl-L-lysyl-D-alanyl-D-alanine + UDP | cytosol | 2.4.1.227 | WP_001275836.1 or BD99_RS23550 | -
glutamine synthetase (uaaGgla) | ATP + Ammonium + Undecaprenyl-diphospho-N-acetylmuramoyl-(N-acetylglucosamine)-L-alanyl-gamma-D-glutamyl-L-lysyl-D-alanyl-D-alanine → ADP + H+ + phosphate + Undecaprenyl-diphospho-N-acetylmuramoyl-(N-acetylglucosamine)-L-alanyl-D-isoglutaminyl-L-lysyl-D-alanyl-D-alanine | cytosol | 6.3.1.2 | BD99_RS02555 | -
Undecaprenyl diphosphate synthase | Farnesyl diphosphate + 8 Isopentenyl diphosphate → 8 Diphosphate + Undecaprenyl diphosphate | cytosol | 2.5.1.31 | BD99_RS23160 | -
URFGTT | 2-Octaprenyl-6-methoxy-1,4-benzoquinone + S-Adenosyl-L-methionine → 2-Octaprenyl-3-methyl-6-methoxy-1,4-benzoquinone + S-Adenosyl-L-homocysteine + H+ | cytosol | 2.1.1.- | 1005396.3.4803_13.peg | -

Subsystem: Cell wall biosynthesis